One subsystem of panAcinetobacter_johnsonii (opencobra/cobratoolbox), a genome-scale metabolic model of an organism or community that the file does not name: 11 reactions and 8 genes.

reaction | equation | compartment | EC | gene rule | PMID
5aizc decarboxylase | 5-amino-1-(5-phospho-D-ribosyl)imidazole-4-carboxylate + H+ → 5-amino-1-(5-phospho-D-ribosyl)imidazole + CO2 | cytosol | - | (g.2448.peg.2934 and g.2448.peg.2775) or g.2448.peg.2934 or g.2448.peg.2775 | -
Adenosine Deaminase | Adenosine + H2O + H+ → Inosine + Ammonium | cytosol | 3.5.4.4 | g.2448.peg.954 | -
Purine-Nucleoside Phosphorylase (Inosine) | Inosine + phosphate ⇌ Hypoxanthine + alpha-D-Ribose 1-phosphate | cytosol | 2.4.2.1, 2.4.2.15 | g.2448.peg.2875 | -
Purine-Nucleoside Phosphorylase (Deoxyinosine) | Deoxyinosine + phosphate ⇌ 2-Deoxy-D-ribose 1-phosphate + Hypoxanthine | cytosol | 2.4.2.1, 2.4.2.4 | g.2448.peg.2875 | -
Purine-Nucleoside Phosphorylase (Deoxyadenosine) | 2-deoxyadenosine + phosphate ⇌ 2-Deoxy-D-ribose 1-phosphate + Adenine | cytosol | 2.4.2.1 | g.2448.peg.2875 | -
Purine-Nucleoside Phosphorylase (Deoxyguanosine) | Deoxyguanosine + phosphate ⇌ 2-Deoxy-D-ribose 1-phosphate + Guanine | cytosol | 2.4.2.1, 2.4.2.4 | g.2448.peg.2875 | -
Guanine Deaminase | Guanine + H2O + H+ → Ammonium + Xanthine | cytosol | 3.5.4.3 | g.2448.peg.2516 or g.2448.peg.954 | -
xanthine phosphoribosyltransferase | 5-Phospho-alpha-D-ribose 1-diphosphate + Xanthine → Diphosphate + Xanthosine 5-phosphate | cytosol | 2.4.2.22, 2.4.2.8 | g.2448.peg.2232 or g.2448.peg.1486 | -
Purine-Nucleoside Phosphorylase (Guanosine) | Guanosine + phosphate ⇌ Guanine + alpha-D-Ribose 1-phosphate | cytosol | 2.4.2.1, 2.4.2.15 | g.2448.peg.2875 | -
adenosine hydrolase | Adenosine + H2O → Adenine + D-ribose | cytosol | 3.2.2.1, 3.2.2.7, 3.2.2.8 | g.2448.peg.2751 | -
5-Nucleotidase (IMP) | H2O + IMP → Inosine + phosphate | cytosol | 3.1.3.5, 3.1.3.99 | - | -

Subsystem: Purine catabolism